One subsystem of Pinchuck2010 - Genome-scale metabolic network of Shewanella oneidensis (iSO783) (Unsaif/metabolic_modelling_advancements), a genome-scale metabolic model of Shewanella oneidensis MR-1: 27 reactions and 22 genes.
The model file names no subsystems; reactions are grouped by the subsystem or pathway that their identifiers have in BiGG, VMH, KEGG or MetaCyc, so a group may be only a fragment of its pathway.

reaction | equation | compartment | EC | gene rule | PMID
Acyl-[acyl-carrier-protein] synthetase  (n-C16:0) | ACP + atp + hdca -> amp + palmACP + ppi | cytosol | 6.2.1.20 | SO0194 | -
Acyl-[acyl-carrier-protein] synthetase  (n-C16:1) | ACP + atp + hdcea -> amp + hdeACP + ppi | cytosol | - | SO0194 | -
Acyl-[acyl-carrier-protein] synthetase  (n-C18:1) | ACP + atp + ocdcea -> amp + octeACP + ppi | cytosol | - | SO0194 | -
Acyl-[acyl-carrier-protein] synthetase  (n-C18:0) | ACP + atp + ptdca -> amp + pdACP + ppi | cytosol | 6.2.1.20 | SO0194 | -
Acyl-[acyl-carrier-protein] synthetase  (n-C12:0) | ACP + atp + hpdca -> amp + hpdACP + ppi | cytosol | 6.2.1. | SO0194 | -
Acyl-[acyl-carrier-protein] synthetase  (n-C10:0) | ACP + atp + ocdca -> amp + ocdACP + ppi | cytosol | 6.2.1.20 | SO0194 | -
Acyl-[acyl-carrier-protein] synthetase  (n-C8:0) | ACP + atp + fa13 -> amp + fa13ACP + ppi | cytosol | 6.2.1. | SO0194 | -
Glucosamine-1-phosphate N-acetyltransferase | accoa + gam1p -> acgam1p + coa + h | cytosol | 2.3.1.157, 2.3.1.4 | SO4745 | -
UDP-N-acetylglucosamine diphosphorylase | acgam1p + h + utp -> ppi + uacgam | cytosol | 2.7.7.23 | SO4745 | -
UDP-N-acetylglucosamine 1-carboxyvinyltransferase | pep + uacgam -> pi + uaccg | cytosol | 2.5.1.7 | SO3948 | -
UDP-N-acetylenolpyruvoylglucosamine reductase | h + nadph + uaccg -> nadp + uamr | cytosol | 1.3.1.98 | SO0213 | -
UDP-N-acetylmuramoyl-L-alanine synthetase | ala-L + atp + uamr -> adp + h + pi + uama | cytosol | 6.3.2.8 | SO4218 | -
UDP-N-acetylmuramoyl-L-alanyl-D-glutamate synthetase | atp + glu-D + uama -> adp + h + pi + uamag | cytosol | 6.3.2.9 | SO4221 | -
UDP-N-acetylmuramoyl-L-alanyl-D-glutamyl-meso-2,6-diaminopimelate synthetase | 26dap-M + atp + uamag -> adp + h + pi + ugmd | cytosol | 6.3.2.13 | SO4224 | -
UDP-N-acetylmuramoyl-L-alanyl-D-glutamyl-meso-2,6-diaminopimeloyl-D-alanyl-D-alanine synthetase | alaala + atp + ugmd -> adp + h + pi + ugmda | cytosol | 6.3.2.10 | SO4223 | -
Phospho-N-acetylmuramoyl-pentapeptide-transferase (meso-2,6-diaminopimelate) | udcpp + ugmda -> uagmda + ump | cytosol | 2.7.8.13 | SO4222 | -
UDP-N-acetylglucosamine-N-acetylmuramyl-(pentapeptide)pyrophosphoryl-undecaprenol N-acetylglucosamine transferase | uacgam + uagmda -> h + uaagmda + udp | cytosol | 2.4.1.227 | SO4219 | -
Glucose 1 phosphate thymidylyltransferase | dttp + g1p + h -> dtdpglc + ppi | cytosol | - | SO3186 | -
DTDPglucose 4,6-dehydratase | dtdpglc -> dtdpddg + h2o | cytosol | 4.2.1.46 | SO3188 or SO3167 | -
DTDP-4-dehydrorhamnose 3,5-epimerase | dtdpddg <-> dtdpddm | cytosol | 5.1.3.13 | SO3160 | -
DTDP-4-dehydrorhamnose reductase | dtdp6dm + nadp <-> dtdpddm + h + nadph | cytosol | 1.1.1.133 | SO1653 | -
Glutamine-fructose-6-phosphate transaminase | f6p + gln-L -> gam6p + glu-L | cytosol | 2.6.1.16 | SO4741 | -
Phosphoglucosamine mutase | gam1p <-> gam6p | cytosol | 5.4.2.10 | SO1199 | -
Glutamate racemase | glu-D <-> glu-L | cytosol | 5.1.1.3 | SO0207 | -
Myo-inositol 1-phosphatase | h2o + mi1p-D -> inost + pi | cytosol | 3.1.3.25 | SO2260 | -
Undecaprenyl-diphosphatase | h2o + udcpdp -> h + pi + udcpp | cytosol | - | SO1293 or SO4274 | -
UDPglucose 6-dehydrogenase | h2o + 2 nad + udpg <-> 3 h + 2 nadh + udpglcur | cytosol | 1.1.1.22 | SO4687 | -

Genes: SO0194, SO4745, SO3186, SO4741, SO0207, SO2260, SO4222, SO1199, SO3160, SO1653, SO3188, SO3167, SO4224, SO3948, SO4219, SO4221, SO4218, SO0213, SO1293, SO4274, SO4687, SO4223

Subsystem: Cell Envelope Biosynthesis